Chondroitin sulfate degradation in Homo sapiens
Subsystem of ecModel_batch (SysBioChalmers/EnzymeConstrained_humanModels), a genome-scale metabolic model of Homo sapiens. It holds 109 reactions and 14 genes.

1. HMR_7501
   chondroitin sulfate A (GalNAc4S-GlcA) proteoglycan + H2O => [protein]-L-serine + chondroitin sulfate A (GalNAc4S-GlcA), free chain  (lysosome)

2. (No1) (HMR_7502No1)
   chondroitin sulfate A (GalNAc4S-GlcA), free chain [lysosome] + H2O [lysosome] + 3.0799e-06 prot_P15848 [extracellular] => chondroitin sulfate A (GalNAc4S-GlcA), degradation product 1 [lysosome] + H+ [lysosome] + sulfate [lysosome]
   Genes: ARSB

3. (arm) (arm_HMR_7504)
   chondroitin sulfate A (GalNAc4S-GlcA), degradation product 1 + H2O => pmet_HMR_7504  (lysosome)
   Genes: HEXB or HEXD or HEXA

4. (No1) (HMR_7504No1)
   2.0032e-07 prot_P07686 [extracellular] + pmet_HMR_7504 [lysosome] => chondroitin sulfate A (GalNAc4S-GlcA), degradation product 2 [lysosome] + N-acetylgalactosamine [lysosome]
   Genes: HEXB

5. (No1) (HMR_7505No1)
   chondroitin sulfate A (GalNAc4S-GlcA), degradation product 2 [lysosome] + H2O [lysosome] + 1.0064e-06 prot_P08236 [extracellular] => chondroitin sulfate A (GalNAc4S-GlcA), degradation product 3 [lysosome] + glucuronate [lysosome]
   Genes: GUSB

6. (No1) (HMR_7506No1)
   chondroitin sulfate A (GalNAc4S-GlcA), degradation product 3 [lysosome] + H2O [lysosome] + 3.0799e-06 prot_P15848 [extracellular] => chondroitin sulfate A (GalNAc4S-GlcA), degradation product 4 [lysosome] + H+ [lysosome] + sulfate [lysosome]
   Genes: ARSB

7. (arm) (arm_HMR_7507)
   chondroitin sulfate A (GalNAc4S-GlcA), degradation product 4 + H2O => pmet_HMR_7507  (lysosome)
   Genes: HEXB or HYAL2 or HYAL1 or HEXD or HYAL3 or HEXA

8. (No1) (HMR_7507No1)
   2.0032e-07 prot_P07686 [extracellular] + pmet_HMR_7507 [lysosome] => chondroitin sulfate A (GalNAc4S-GlcA), degradation product 5 [lysosome] + N-acetylgalactosamine [lysosome]
   Genes: HEXB

9. (No2) (HMR_7507No2)
   2.0966e-06 prot_Q12891 [extracellular] + pmet_HMR_7507 [lysosome] => chondroitin sulfate A (GalNAc4S-GlcA), degradation product 5 [lysosome] + N-acetylgalactosamine [lysosome]
   Genes: HYAL2

10. (No3) (HMR_7507No3)
   2.0966e-06 prot_Q12794 [extracellular] + pmet_HMR_7507 [lysosome] => chondroitin sulfate A (GalNAc4S-GlcA), degradation product 5 [lysosome] + N-acetylgalactosamine [lysosome]
   Genes: HYAL1

11. (No4) (HMR_7507No4)
   2.0032e-07 prot_Q8WVB3 [extracellular] + pmet_HMR_7507 [lysosome] => chondroitin sulfate A (GalNAc4S-GlcA), degradation product 5 [lysosome] + N-acetylgalactosamine [lysosome]
   Genes: HEXD

12. (No5) (HMR_7507No5)
   2.0966e-06 prot_O43820 [extracellular] + pmet_HMR_7507 [lysosome] => chondroitin sulfate A (GalNAc4S-GlcA), degradation product 5 [lysosome] + N-acetylgalactosamine [lysosome]
   Genes: HYAL3

13. (No6) (HMR_7507No6)
   2.0032e-07 prot_P06865 [extracellular] + pmet_HMR_7507 [lysosome] => chondroitin sulfate A (GalNAc4S-GlcA), degradation product 5 [lysosome] + N-acetylgalactosamine [lysosome]
   Genes: HEXA

14. (No2) (HMR_7504No2)
   2.0032e-07 prot_Q8WVB3 [extracellular] + pmet_HMR_7504 [lysosome] => chondroitin sulfate A (GalNAc4S-GlcA), degradation product 2 [lysosome] + N-acetylgalactosamine [lysosome]
   Genes: HEXD

15. (No3) (HMR_7504No3)
   2.0032e-07 prot_P06865 [extracellular] + pmet_HMR_7504 [lysosome] => chondroitin sulfate A (GalNAc4S-GlcA), degradation product 2 [lysosome] + N-acetylgalactosamine [lysosome]
   Genes: HEXA

16. (arm) (arm_HMR_7503)
   chondroitin sulfate A (GalNAc4S-GlcA), free chain + 2 H2O => pmet_HMR_7503  (lysosome)
   Genes: HEXB or HYAL2 or HYAL1 or HEXD or HYAL3 or HEXA

17. (No1) (HMR_7503No1)
   2.0032e-07 prot_P07686 [extracellular] + pmet_HMR_7503 [lysosome] => chondroitin sulfate A (GalNAc4S-GlcA), degradation product 2 [lysosome] + H+ [lysosome] + N-acetylgalactosamine [lysosome] + sulfate [lysosome]
   Genes: HEXB

18. (No2) (HMR_7503No2)
   pmet_HMR_7503 [lysosome] + 2.0966e-06 prot_Q12891 [extracellular] => chondroitin sulfate A (GalNAc4S-GlcA), degradation product 2 [lysosome] + H+ [lysosome] + N-acetylgalactosamine [lysosome] + sulfate [lysosome]
   Genes: HYAL2

19. (No3) (HMR_7503No3)
   pmet_HMR_7503 [lysosome] + 2.0966e-06 prot_Q12794 [extracellular] => chondroitin sulfate A (GalNAc4S-GlcA), degradation product 2 [lysosome] + H+ [lysosome] + N-acetylgalactosamine [lysosome] + sulfate [lysosome]
   Genes: HYAL1

20. (No4) (HMR_7503No4)
   2.0032e-07 prot_Q8WVB3 [extracellular] + pmet_HMR_7503 [lysosome] => chondroitin sulfate A (GalNAc4S-GlcA), degradation product 2 [lysosome] + H+ [lysosome] + N-acetylgalactosamine [lysosome] + sulfate [lysosome]
   Genes: HEXD

21. (No5) (HMR_7503No5)
   pmet_HMR_7503 [lysosome] + 2.0966e-06 prot_O43820 [extracellular] => chondroitin sulfate A (GalNAc4S-GlcA), degradation product 2 [lysosome] + H+ [lysosome] + N-acetylgalactosamine [lysosome] + sulfate [lysosome]
   Genes: HYAL3

22. (No6) (HMR_7503No6)
   2.0032e-07 prot_P06865 [extracellular] + pmet_HMR_7503 [lysosome] => chondroitin sulfate A (GalNAc4S-GlcA), degradation product 2 [lysosome] + H+ [lysosome] + N-acetylgalactosamine [lysosome] + sulfate [lysosome]
   Genes: HEXA

23. HMR_7513
   chondroitin sulfate B - dermatan sulfate (IdoA2S-GalNAc4S) proteoglycan + H2O => [protein]-L-serine + chondroitin sulfate B - dermatan sulfate (IdoA2S-GalNAc4S), free chain  (lysosome)

24. (No1) (HMR_7514No1)
   chondroitin sulfate B - dermatan sulfate (IdoA2S-GalNAc4S), free chain [lysosome] + H2O [lysosome] + 3.0799e-06 prot_P15848 [extracellular] => chondroitin sulfate B - dermatan sulfate (IdoA2S-GalNAc4S), degradation product 1 [lysosome] + H+ [lysosome] + sulfate [lysosome]
   Genes: ARSB

25. (arm) (arm_HMR_7516)
   chondroitin sulfate B - dermatan sulfate (IdoA2S-GalNAc4S), degradation product 1 + H2O => pmet_HMR_7516  (lysosome)
   Genes: HEXB or HEXD or HEXA

26. (No1) (HMR_7516No1)
   2.0032e-07 prot_P07686 [extracellular] + pmet_HMR_7516 [lysosome] => chondroitin sulfate B - dermatan sulfate (IdoA2S-GalNAc4S), degradation product 2 [lysosome] + N-acetylgalactosamine [lysosome]
   Genes: HEXB

27. (No1) (HMR_7517No1)
   chondroitin sulfate B - dermatan sulfate (IdoA2S-GalNAc4S), degradation product 2 [lysosome] + H2O [lysosome] + 1.2569e-06 prot_P22304 [extracellular] => chondroitin sulfate B - dermatan sulfate (IdoA2S-GalNAc4S), degradation product 3 [lysosome] + H+ [lysosome] + sulfate [lysosome]
   Genes: IDS

28. (No1) (HMR_7518No1)
   chondroitin sulfate B - dermatan sulfate (IdoA2S-GalNAc4S), degradation product 3 [lysosome] + H2O [lysosome] + 0.00033467 prot_P35475 [extracellular] => chondroitin sulfate A (GalNAc4S-GlcA), degradation product 3 [lysosome] + L-iduronic acid [lysosome]
   Genes: IDUA

29. (No2) (HMR_7516No2)
   2.0032e-07 prot_Q8WVB3 [extracellular] + pmet_HMR_7516 [lysosome] => chondroitin sulfate B - dermatan sulfate (IdoA2S-GalNAc4S), degradation product 2 [lysosome] + N-acetylgalactosamine [lysosome]
   Genes: HEXD

30. (No3) (HMR_7516No3)
   2.0032e-07 prot_P06865 [extracellular] + pmet_HMR_7516 [lysosome] => chondroitin sulfate B - dermatan sulfate (IdoA2S-GalNAc4S), degradation product 2 [lysosome] + N-acetylgalactosamine [lysosome]
   Genes: HEXA

31. (arm) (arm_HMR_7515)
   chondroitin sulfate B - dermatan sulfate (IdoA2S-GalNAc4S), free chain + 2 H2O => pmet_HMR_7515  (lysosome)
   Genes: HEXB or HYAL2 or HYAL1 or HEXD or HYAL3 or HEXA

32. (No1) (HMR_7515No1)
   2.0032e-07 prot_P07686 [extracellular] + pmet_HMR_7515 [lysosome] => chondroitin sulfate B - dermatan sulfate (IdoA2S-GalNAc4S), degradation product 2 [lysosome] + H+ [lysosome] + N-acetylgalactosamine [lysosome] + sulfate [lysosome]
   Genes: HEXB

33. (No2) (HMR_7515No2)
   2.0966e-06 prot_Q12891 [extracellular] + pmet_HMR_7515 [lysosome] => chondroitin sulfate B - dermatan sulfate (IdoA2S-GalNAc4S), degradation product 2 [lysosome] + H+ [lysosome] + N-acetylgalactosamine [lysosome] + sulfate [lysosome]
   Genes: HYAL2

34. (No3) (HMR_7515No3)
   2.0966e-06 prot_Q12794 [extracellular] + pmet_HMR_7515 [lysosome] => chondroitin sulfate B - dermatan sulfate (IdoA2S-GalNAc4S), degradation product 2 [lysosome] + H+ [lysosome] + N-acetylgalactosamine [lysosome] + sulfate [lysosome]
   Genes: HYAL1

35. (No4) (HMR_7515No4)
   2.0032e-07 prot_Q8WVB3 [extracellular] + pmet_HMR_7515 [lysosome] => chondroitin sulfate B - dermatan sulfate (IdoA2S-GalNAc4S), degradation product 2 [lysosome] + H+ [lysosome] + N-acetylgalactosamine [lysosome] + sulfate [lysosome]
   Genes: HEXD

36. (No5) (HMR_7515No5)
   2.0966e-06 prot_O43820 [extracellular] + pmet_HMR_7515 [lysosome] => chondroitin sulfate B - dermatan sulfate (IdoA2S-GalNAc4S), degradation product 2 [lysosome] + H+ [lysosome] + N-acetylgalactosamine [lysosome] + sulfate [lysosome]
   Genes: HYAL3

37. (No6) (HMR_7515No6)
   2.0032e-07 prot_P06865 [extracellular] + pmet_HMR_7515 [lysosome] => chondroitin sulfate B - dermatan sulfate (IdoA2S-GalNAc4S), degradation product 2 [lysosome] + H+ [lysosome] + N-acetylgalactosamine [lysosome] + sulfate [lysosome]
   Genes: HEXA

38. HMR_7525
   chondroitin sulfate C (GalNAc6S-GlcA) proteoglycan + H2O => [protein]-L-serine + chondroitin sulfate C (GalNAc6S-GlcA), free chain  (lysosome)

39. (No1) (HMR_7526No1)
   chondroitin sulfate C (GalNAc6S-GlcA), free chain [lysosome] + H2O [lysosome] + 1.5632e-07 prot_P16278 [extracellular] + 1.5632e-07 prot_P10619 [extracellular] + 1.5632e-07 prot_Q99519 [extracellular] + 1.5632e-07 prot_P34059 [extracellular] => chondroitin sulfate C (GalNAc6S-GlcA), degradation product 1 [lysosome] + H+ [lysosome] + sulfate [lysosome]
   Genes: CTSA and GALNS and GLB1 and NEU1

40. (arm) (arm_HMR_7528)
   chondroitin sulfate C (GalNAc6S-GlcA), degradation product 1 + H2O => pmet_HMR_7528  (lysosome)
   Genes: HEXB or HEXD or HEXA

41. (No1) (HMR_7528No1)
   2.0032e-07 prot_P07686 [extracellular] + pmet_HMR_7528 [lysosome] => chondroitin sulfate C (GalNAc6S-GlcA), degradation product 2 [lysosome] + N-acetylgalactosamine [lysosome]
   Genes: HEXB

42. (No1) (HMR_7529No1)
   chondroitin sulfate C (GalNAc6S-GlcA), degradation product 2 [lysosome] + H2O [lysosome] + 1.0064e-06 prot_P08236 [extracellular] => chondroitin sulfate C (GalNAc6S-GlcA), degradation product 3 [lysosome] + glucuronate [lysosome]
   Genes: GUSB

43. (No1) (HMR_7530No1)
   chondroitin sulfate C (GalNAc6S-GlcA), degradation product 3 [lysosome] + H2O [lysosome] + 1.5632e-07 prot_P16278 [extracellular] + 1.5632e-07 prot_P10619 [extracellular] + 1.5632e-07 prot_Q99519 [extracellular] + 1.5632e-07 prot_P34059 [extracellular] => chondroitin sulfate C (GalNAc6S-GlcA), degradation product 4 [lysosome] + H+ [lysosome] + sulfate [lysosome]
   Genes: CTSA and GALNS and GLB1 and NEU1

44. (arm) (arm_HMR_7532)
   chondroitin sulfate C (GalNAc6S-GlcA), degradation product 4 + H2O => pmet_HMR_7532  (lysosome)
   Genes: HEXB or HEXD or HEXA

45. (No1) (HMR_7532No1)
   2.0032e-07 prot_P07686 [extracellular] + pmet_HMR_7532 [lysosome] => chondroitin sulfate C (GalNAc6S-GlcA), degradation product 5 [lysosome] + N-acetylgalactosamine [lysosome]
   Genes: HEXB

46. (No2) (HMR_7532No2)
   2.0032e-07 prot_Q8WVB3 [extracellular] + pmet_HMR_7532 [lysosome] => chondroitin sulfate C (GalNAc6S-GlcA), degradation product 5 [lysosome] + N-acetylgalactosamine [lysosome]
   Genes: HEXD

47. (No3) (HMR_7532No3)
   2.0032e-07 prot_P06865 [extracellular] + pmet_HMR_7532 [lysosome] => chondroitin sulfate C (GalNAc6S-GlcA), degradation product 5 [lysosome] + N-acetylgalactosamine [lysosome]
   Genes: HEXA

48. (arm) (arm_HMR_7531)
   chondroitin sulfate C (GalNAc6S-GlcA), degradation product 3 + 2 H2O => pmet_HMR_7531  (lysosome)
   Genes: HEXB or HEXD or HEXA

49. (No1) (HMR_7531No1)
   2.0032e-07 prot_P07686 [extracellular] + pmet_HMR_7531 [lysosome] => chondroitin sulfate C (GalNAc6S-GlcA), degradation product 5 [lysosome] + H+ [lysosome] + N-acetylgalactosamine [lysosome] + sulfate [lysosome]
   Genes: HEXB

50. (No2) (HMR_7531No2)
   2.0032e-07 prot_Q8WVB3 [extracellular] + pmet_HMR_7531 [lysosome] => chondroitin sulfate C (GalNAc6S-GlcA), degradation product 5 [lysosome] + H+ [lysosome] + N-acetylgalactosamine [lysosome] + sulfate [lysosome]
   Genes: HEXD

51. (No3) (HMR_7531No3)
   2.0032e-07 prot_P06865 [extracellular] + pmet_HMR_7531 [lysosome] => chondroitin sulfate C (GalNAc6S-GlcA), degradation product 5 [lysosome] + H+ [lysosome] + N-acetylgalactosamine [lysosome] + sulfate [lysosome]
   Genes: HEXA

52. (No2) (HMR_7528No2)
   2.0032e-07 prot_Q8WVB3 [extracellular] + pmet_HMR_7528 [lysosome] => chondroitin sulfate C (GalNAc6S-GlcA), degradation product 2 [lysosome] + N-acetylgalactosamine [lysosome]
   Genes: HEXD

53. (No3) (HMR_7528No3)
   2.0032e-07 prot_P06865 [extracellular] + pmet_HMR_7528 [lysosome] => chondroitin sulfate C (GalNAc6S-GlcA), degradation product 2 [lysosome] + N-acetylgalactosamine [lysosome]
   Genes: HEXA

54. (arm) (arm_HMR_7527)
   chondroitin sulfate C (GalNAc6S-GlcA), free chain + 2 H2O => pmet_HMR_7527  (lysosome)
   Genes: HEXB or HEXD or HEXA

55. (No1) (HMR_7527No1)
   2.0032e-07 prot_P07686 [extracellular] + pmet_HMR_7527 [lysosome] => chondroitin sulfate C (GalNAc6S-GlcA), degradation product 2 [lysosome] + H+ [lysosome] + N-acetylgalactosamine [lysosome] + sulfate [lysosome]
   Genes: HEXB

56. (No2) (HMR_7527No2)
   2.0032e-07 prot_Q8WVB3 [extracellular] + pmet_HMR_7527 [lysosome] => chondroitin sulfate C (GalNAc6S-GlcA), degradation product 2 [lysosome] + H+ [lysosome] + N-acetylgalactosamine [lysosome] + sulfate [lysosome]
   Genes: HEXD

57. (No3) (HMR_7527No3)
   2.0032e-07 prot_P06865 [extracellular] + pmet_HMR_7527 [lysosome] => chondroitin sulfate C (GalNAc6S-GlcA), degradation product 2 [lysosome] + H+ [lysosome] + N-acetylgalactosamine [lysosome] + sulfate [lysosome]
   Genes: HEXA

58. HMR_7541
   chondroitin sulfate D (GlcNAc6S-GlcA2S) proteoglycan + H2O => [protein]-L-serine + chondroitin sulfate D (GlcNAc6S-GlcA2S), free chain  (lysosome)

59. (No1) (HMR_7542No1)
   chondroitin sulfate D (GlcNAc6S-GlcA2S), free chain [lysosome] + H2O [lysosome] + 1.5632e-07 prot_P16278 [extracellular] + 1.5632e-07 prot_P10619 [extracellular] + 1.5632e-07 prot_Q99519 [extracellular] + 1.5632e-07 prot_P34059 [extracellular] => chondroitin sulfate D (GlcNAc6S-GlcA2S), degradation product 1 [lysosome] + H+ [lysosome] + sulfate [lysosome]
   Genes: CTSA and GALNS and GLB1 and NEU1

60. (arm) (arm_HMR_7544)
   chondroitin sulfate D (GlcNAc6S-GlcA2S), degradation product 1 + H2O => pmet_HMR_7544  (lysosome)
   Genes: HEXB or HEXD or HEXA

61. (No1) (HMR_7544No1)
   2.0032e-07 prot_P07686 [extracellular] + pmet_HMR_7544 [lysosome] => chondroitin sulfate D (GlcNAc6S-GlcA2S), degradation product 2 [lysosome] + N-acetylgalactosamine [lysosome]
   Genes: HEXB

62. HMR_7545
   chondroitin sulfate D (GlcNAc6S-GlcA2S), degradation product 2 + H2O => chondroitin sulfate D (GlcNAc6S-GlcA2S), degradation product 3 + H+ + sulfate  (lysosome)

63. (No1) (HMR_7546No1)
   chondroitin sulfate D (GlcNAc6S-GlcA2S), degradation product 3 [lysosome] + H2O [lysosome] + 1.0064e-06 prot_P08236 [extracellular] => chondroitin sulfate D (GlcNAc6S-GlcA2S), degradation product 4 [lysosome] + glucuronate [lysosome]
   Genes: GUSB

64. (No1) (HMR_7547No1)
   chondroitin sulfate D (GlcNAc6S-GlcA2S), degradation product 4 [lysosome] + H2O [lysosome] + 1.5632e-07 prot_P16278 [extracellular] + 1.5632e-07 prot_P10619 [extracellular] + 1.5632e-07 prot_Q99519 [extracellular] + 1.5632e-07 prot_P34059 [extracellular] => chondroitin sulfate D (GlcNAc6S-GlcA2S), degradation product 5 [lysosome] + H+ [lysosome] + sulfate [lysosome]
   Genes: CTSA and GALNS and GLB1 and NEU1

65. (arm) (arm_HMR_7549)
   chondroitin sulfate D (GlcNAc6S-GlcA2S), degradation product 5 + H2O => pmet_HMR_7549  (lysosome)
   Genes: HEXB or HEXD or HEXA

66. (No1) (HMR_7549No1)
   2.0032e-07 prot_P07686 [extracellular] + pmet_HMR_7549 [lysosome] => chondroitin sulfate D (GlcNAc6S-GlcA2S), degradation product 6 [lysosome] + N-acetylgalactosamine [lysosome]
   Genes: HEXB

67. (No2) (HMR_7549No2)
   2.0032e-07 prot_Q8WVB3 [extracellular] + pmet_HMR_7549 [lysosome] => chondroitin sulfate D (GlcNAc6S-GlcA2S), degradation product 6 [lysosome] + N-acetylgalactosamine [lysosome]
   Genes: HEXD

68. (No3) (HMR_7549No3)
   2.0032e-07 prot_P06865 [extracellular] + pmet_HMR_7549 [lysosome] => chondroitin sulfate D (GlcNAc6S-GlcA2S), degradation product 6 [lysosome] + N-acetylgalactosamine [lysosome]
   Genes: HEXA

69. (arm) (arm_HMR_7548)
   chondroitin sulfate D (GlcNAc6S-GlcA2S), degradation product 4 + 2 H2O => pmet_HMR_7548  (lysosome)
   Genes: HEXB or HEXD or HEXA

70. (No1) (HMR_7548No1)
   2.0032e-07 prot_P07686 [extracellular] + pmet_HMR_7548 [lysosome] => chondroitin sulfate D (GlcNAc6S-GlcA2S), degradation product 6 [lysosome] + H+ [lysosome] + N-acetylgalactosamine [lysosome] + sulfate [lysosome]
   Genes: HEXB

71. (No2) (HMR_7548No2)
   2.0032e-07 prot_Q8WVB3 [extracellular] + pmet_HMR_7548 [lysosome] => chondroitin sulfate D (GlcNAc6S-GlcA2S), degradation product 6 [lysosome] + H+ [lysosome] + N-acetylgalactosamine [lysosome] + sulfate [lysosome]
   Genes: HEXD

72. (No3) (HMR_7548No3)
   2.0032e-07 prot_P06865 [extracellular] + pmet_HMR_7548 [lysosome] => chondroitin sulfate D (GlcNAc6S-GlcA2S), degradation product 6 [lysosome] + H+ [lysosome] + N-acetylgalactosamine [lysosome] + sulfate [lysosome]
   Genes: HEXA

73. (No2) (HMR_7544No2)
   2.0032e-07 prot_Q8WVB3 [extracellular] + pmet_HMR_7544 [lysosome] => chondroitin sulfate D (GlcNAc6S-GlcA2S), degradation product 2 [lysosome] + N-acetylgalactosamine [lysosome]
   Genes: HEXD

74. (No3) (HMR_7544No3)
   2.0032e-07 prot_P06865 [extracellular] + pmet_HMR_7544 [lysosome] => chondroitin sulfate D (GlcNAc6S-GlcA2S), degradation product 2 [lysosome] + N-acetylgalactosamine [lysosome]
   Genes: HEXA

75. (arm) (arm_HMR_7543)
   chondroitin sulfate D (GlcNAc6S-GlcA2S), free chain + 2 H2O => pmet_HMR_7543  (lysosome)
   Genes: HEXB or HEXD or HEXA

76. (No1) (HMR_7543No1)
   2.0032e-07 prot_P07686 [extracellular] + pmet_HMR_7543 [lysosome] => chondroitin sulfate D (GlcNAc6S-GlcA2S), degradation product 2 [lysosome] + H+ [lysosome] + N-acetylgalactosamine [lysosome] + sulfate [lysosome]
   Genes: HEXB

77. (No2) (HMR_7543No2)
   2.0032e-07 prot_Q8WVB3 [extracellular] + pmet_HMR_7543 [lysosome] => chondroitin sulfate D (GlcNAc6S-GlcA2S), degradation product 2 [lysosome] + H+ [lysosome] + N-acetylgalactosamine [lysosome] + sulfate [lysosome]
   Genes: HEXD

78. (No3) (HMR_7543No3)
   2.0032e-07 prot_P06865 [extracellular] + pmet_HMR_7543 [lysosome] => chondroitin sulfate D (GlcNAc6S-GlcA2S), degradation product 2 [lysosome] + H+ [lysosome] + N-acetylgalactosamine [lysosome] + sulfate [lysosome]
   Genes: HEXA

79. HMR_7557
   chondroitin sulfate E (GalNAc4,6diS-GlcA) proteoglycan + H2O => [protein]-L-serine + chondroitin sulfate E (GalNAc4,6diS-GlcA), free chain  (lysosome)

80. (No1) (HMR_7558No1)
   chondroitin sulfate E (GalNAc4,6diS-GlcA), free chain [lysosome] + H2O [lysosome] + 3.0799e-06 prot_P15848 [extracellular] => chondroitin sulfate E (GalNAc4,6diS-GlcA), degradation product 1 [lysosome] + H+ [lysosome] + sulfate [lysosome]
   Genes: ARSB

81. (No1) (HMR_7560No1)
   chondroitin sulfate E (GalNAc4,6diS-GlcA), degradation product 1 [lysosome] + H2O [lysosome] + 1.5632e-07 prot_P16278 [extracellular] + 1.5632e-07 prot_P10619 [extracellular] + 1.5632e-07 prot_Q99519 [extracellular] + 1.5632e-07 prot_P34059 [extracellular] => chondroitin sulfate E (GalNAc4,6diS-GlcA), degradation product 2 [lysosome] + H+ [lysosome] + sulfate [lysosome]
   Genes: CTSA and GALNS and GLB1 and NEU1

82. (arm) (arm_HMR_7561)
   chondroitin sulfate E (GalNAc4,6diS-GlcA), degradation product 2 + H2O => pmet_HMR_7561  (lysosome)
   Genes: HEXB or HEXD or HEXA

83. (No1) (HMR_7561No1)
   2.0032e-07 prot_P07686 [extracellular] + pmet_HMR_7561 [lysosome] => chondroitin sulfate E (GalNAc4,6diS-GlcA), degradation product 3 [lysosome] + N-acetylgalactosamine [lysosome]
   Genes: HEXB

84. (No1) (HMR_7562No1)
   chondroitin sulfate E (GalNAc4,6diS-GlcA), degradation product 3 [lysosome] + H2O [lysosome] + 1.0064e-06 prot_P08236 [extracellular] => chondroitin sulfate E (GalNAc4,6diS-GlcA), degradation product 4 [lysosome] + glucuronate [lysosome]
   Genes: GUSB

85. (arm) (arm_HMR_7563)
   chondroitin sulfate E (GalNAc4,6diS-GlcA), degradation product 4 + 3 H2O => pmet_HMR_7563  (lysosome)
   Genes: HEXB or HEXD or HEXA

86. (No1) (HMR_7563No1)
   2.0032e-07 prot_P07686 [extracellular] + pmet_HMR_7563 [lysosome] => chondroitin sulfate E (GalNAc4,6diS-GlcA), degradation product 7 [lysosome] + 2 H+ [lysosome] + N-acetylgalactosamine [lysosome] + 2 sulfate [lysosome]
   Genes: HEXB

87. (No2) (HMR_7563No2)
   2.0032e-07 prot_Q8WVB3 [extracellular] + pmet_HMR_7563 [lysosome] => chondroitin sulfate E (GalNAc4,6diS-GlcA), degradation product 7 [lysosome] + 2 H+ [lysosome] + N-acetylgalactosamine [lysosome] + 2 sulfate [lysosome]
   Genes: HEXD

88. (No3) (HMR_7563No3)
   2.0032e-07 prot_P06865 [extracellular] + pmet_HMR_7563 [lysosome] => chondroitin sulfate E (GalNAc4,6diS-GlcA), degradation product 7 [lysosome] + 2 H+ [lysosome] + N-acetylgalactosamine [lysosome] + 2 sulfate [lysosome]
   Genes: HEXA

89. (No1) (HMR_7564No1)
   chondroitin sulfate E (GalNAc4,6diS-GlcA), degradation product 4 [lysosome] + H2O [lysosome] + 3.0799e-06 prot_P15848 [extracellular] => chondroitin sulfate E (GalNAc4,6diS-GlcA), degradation product 5 [lysosome] + H+ [lysosome] + sulfate [lysosome]
   Genes: ARSB

90. (arm) (arm_HMR_7565)
   chondroitin sulfate E (GalNAc4,6diS-GlcA), degradation product 5 + H2O => pmet_HMR_7565  (lysosome)
   Genes: CTSA or HYAL2 or HYAL1 or GALNS or GLB1 or HYAL3

91. (No1) (HMR_7565No1)
   1.5632e-07 prot_P10619 [extracellular] + pmet_HMR_7565 [lysosome] => chondroitin sulfate E (GalNAc4,6diS-GlcA), degradation product 6 [lysosome] + H+ [lysosome] + sulfate [lysosome]
   Genes: CTSA

92. (arm) (arm_HMR_7566)
   chondroitin sulfate E (GalNAc4,6diS-GlcA), degradation product 6 + H2O => pmet_HMR_7566  (lysosome)
   Genes: HEXB or HEXD or HEXA

93. (No1) (HMR_7566No1)
   2.0032e-07 prot_P07686 [extracellular] + pmet_HMR_7566 [lysosome] => chondroitin sulfate E (GalNAc4,6diS-GlcA), degradation product 7 [lysosome] + N-acetylgalactosamine [lysosome]
   Genes: HEXB

94. (No2) (HMR_7566No2)
   2.0032e-07 prot_Q8WVB3 [extracellular] + pmet_HMR_7566 [lysosome] => chondroitin sulfate E (GalNAc4,6diS-GlcA), degradation product 7 [lysosome] + N-acetylgalactosamine [lysosome]
   Genes: HEXD

95. (No3) (HMR_7566No3)
   2.0032e-07 prot_P06865 [extracellular] + pmet_HMR_7566 [lysosome] => chondroitin sulfate E (GalNAc4,6diS-GlcA), degradation product 7 [lysosome] + N-acetylgalactosamine [lysosome]
   Genes: HEXA

96. (No2) (HMR_7565No2)
   2.0966e-06 prot_Q12891 [extracellular] + pmet_HMR_7565 [lysosome] => chondroitin sulfate E (GalNAc4,6diS-GlcA), degradation product 6 [lysosome] + H+ [lysosome] + sulfate [lysosome]
   Genes: HYAL2

97. (No3) (HMR_7565No3)
   2.0966e-06 prot_Q12794 [extracellular] + pmet_HMR_7565 [lysosome] => chondroitin sulfate E (GalNAc4,6diS-GlcA), degradation product 6 [lysosome] + H+ [lysosome] + sulfate [lysosome]
   Genes: HYAL1

98. (No4) (HMR_7565No4)
   5.1824e-05 prot_P34059 [extracellular] + pmet_HMR_7565 [lysosome] => chondroitin sulfate E (GalNAc4,6diS-GlcA), degradation product 6 [lysosome] + H+ [lysosome] + sulfate [lysosome]
   Genes: GALNS

99. (No5) (HMR_7565No5)
   1.9069e-06 prot_P16278 [extracellular] + pmet_HMR_7565 [lysosome] => chondroitin sulfate E (GalNAc4,6diS-GlcA), degradation product 6 [lysosome] + H+ [lysosome] + sulfate [lysosome]
   Genes: GLB1

100. (No6) (HMR_7565No6)
   2.0966e-06 prot_O43820 [extracellular] + pmet_HMR_7565 [lysosome] => chondroitin sulfate E (GalNAc4,6diS-GlcA), degradation product 6 [lysosome] + H+ [lysosome] + sulfate [lysosome]
   Genes: HYAL3

101. (No2) (HMR_7561No2)
   2.0032e-07 prot_Q8WVB3 [extracellular] + pmet_HMR_7561 [lysosome] => chondroitin sulfate E (GalNAc4,6diS-GlcA), degradation product 3 [lysosome] + N-acetylgalactosamine [lysosome]
   Genes: HEXD

102. (No3) (HMR_7561No3)
   2.0032e-07 prot_P06865 [extracellular] + pmet_HMR_7561 [lysosome] => chondroitin sulfate E (GalNAc4,6diS-GlcA), degradation product 3 [lysosome] + N-acetylgalactosamine [lysosome]
   Genes: HEXA

103. (arm) (arm_HMR_7559)
   chondroitin sulfate E (GalNAc4,6diS-GlcA), free chain + 3 H2O => pmet_HMR_7559  (lysosome)
   Genes: HEXB or HYAL2 or HYAL1 or HEXD or HYAL3 or HEXA

104. (No1) (HMR_7559No1)
   2.0032e-07 prot_P07686 [extracellular] + pmet_HMR_7559 [lysosome] => chondroitin sulfate E (GalNAc4,6diS-GlcA), degradation product 3 [lysosome] + 2 H+ [lysosome] + N-acetylgalactosamine [lysosome] + 2 sulfate [lysosome]
   Genes: HEXB

105. (No2) (HMR_7559No2)
   2.0966e-06 prot_Q12891 [extracellular] + pmet_HMR_7559 [lysosome] => chondroitin sulfate E (GalNAc4,6diS-GlcA), degradation product 3 [lysosome] + 2 H+ [lysosome] + N-acetylgalactosamine [lysosome] + 2 sulfate [lysosome]
   Genes: HYAL2

106. (No3) (HMR_7559No3)
   2.0966e-06 prot_Q12794 [extracellular] + pmet_HMR_7559 [lysosome] => chondroitin sulfate E (GalNAc4,6diS-GlcA), degradation product 3 [lysosome] + 2 H+ [lysosome] + N-acetylgalactosamine [lysosome] + 2 sulfate [lysosome]
   Genes: HYAL1

107. (No4) (HMR_7559No4)
   2.0032e-07 prot_Q8WVB3 [extracellular] + pmet_HMR_7559 [lysosome] => chondroitin sulfate E (GalNAc4,6diS-GlcA), degradation product 3 [lysosome] + 2 H+ [lysosome] + N-acetylgalactosamine [lysosome] + 2 sulfate [lysosome]
   Genes: HEXD

108. (No5) (HMR_7559No5)
   2.0966e-06 prot_O43820 [extracellular] + pmet_HMR_7559 [lysosome] => chondroitin sulfate E (GalNAc4,6diS-GlcA), degradation product 3 [lysosome] + 2 H+ [lysosome] + N-acetylgalactosamine [lysosome] + 2 sulfate [lysosome]
   Genes: HYAL3

109. (No6) (HMR_7559No6)
   2.0032e-07 prot_P06865 [extracellular] + pmet_HMR_7559 [lysosome] => chondroitin sulfate E (GalNAc4,6diS-GlcA), degradation product 3 [lysosome] + 2 H+ [lysosome] + N-acetylgalactosamine [lysosome] + 2 sulfate [lysosome]
   Genes: HEXA